Generic genome-scale metabolic model of Homo sapiens (QuantitativeBiology/ai-hackathon-humangem): Bile acid recycling
Organism: Homo sapiens
33 reactions and 16 genes.

reaction | equation | compartment | EC | gene rule | PMID
steroid sulfatase (sulfoglycolithocholate) | H2O + sulfoglycolithocholate -> glycolithocholate + H+ + sulfate | cytosol | 3.1.6.2 | STS | 1606923, 10049998
Cholate:CoA ligase (AMP-forming) | ATP + cholate + CoA -> AMP + choloyl-CoA + PPi | endoplasmic reticulum | 6.2.1.7 | SLC27A5 or SLC27A2 | 10749848, 10884298, 438652
solute carrier organic anion transporter (cholate) | cholate [extracellular] + GSH [cytosol] + HCO3- [cytosol] <-> cholate [cytosol] + GSH [extracellular] + HCO3- [extracellular] | several | - | SLCO1A2 or SLCO1B3 | 11076394, 11076396, 14579113
solute carrier organic anion transporter (cholate) | cholate [extracellular] + glutathionyl-leukotriene C4 [cytosol] + HCO3- [cytosol] <-> cholate [cytosol] + glutathionyl-leukotriene C4 [extracellular] + HCO3- [extracellular] | several | - | SLCO1A2 or SLCO1B3 | 11076394, 11076396, 14579113
solute carrier organic anion transporter (cholate) | cholate [extracellular] + HCO3- [cytosol] + S-glutathionyl-2-4-dinitrobenzene [cytosol] <-> cholate [cytosol] + HCO3- [extracellular] + S-glutathionyl-2-4-dinitrobenzene [extracellular] | several | - | SLCO1A2 or SLCO1B3 | 11076394, 11076396, 14579113
solute carrier organic anion transporter (cholate) | cholate [extracellular] + HCO3- [cytosol] + S-glutathionyl-ethacrynic acid [cytosol] <-> cholate [cytosol] + HCO3- [extracellular] + S-glutathionyl-ethacrynic acid [extracellular] | several | - | SLCO1A2 or SLCO1B3 | 11076394, 11076396, 14579113
solute carrier organic anion transporter (glycocholate) | glycocholate [extracellular] + GSH [cytosol] + HCO3- [cytosol] <-> glycocholate [cytosol] + GSH [extracellular] + HCO3- [extracellular] | several | - | SLCO1A2 or SLCO1B3 | 11076394, 11076396, 14579113
glycocholate phosphorylation | ATP [cytosol] + glycocholate [cytosol] + H2O [cytosol] -> ADP [cytosol] + glycocholate [extracellular] + H+ [cytosol] + Pi [cytosol] | several | - | ABCB11 or ABCC3 or ABCC4 or SLC51A or SLC51B or ABCC11 | 12663868, 17404808, 11076396
solute carrier (glycocholate) | glycocholate [extracellular] + Na+ [extracellular] -> glycocholate [cytosol] + Na+ [cytosol] | several | - | SLC10A1 or SLC10A2 | 15297262
solute carrier organic anion transporter (glutathionyl-leukotriene C4) | glutathionyl-leukotriene C4 [cytosol] + glycocholate [extracellular] + HCO3- [cytosol] <-> glutathionyl-leukotriene C4 [extracellular] + glycocholate [cytosol] + HCO3- [extracellular] | several | - | SLCO1A2 or SLCO1B3 | 11076394, 11076396, 14579113
solute carrier organic anion transporter (chenodiol) | chenodiol [extracellular] + glutathionyl-leukotriene C4 [cytosol] + HCO3- [cytosol] <-> chenodiol [cytosol] + glutathionyl-leukotriene C4 [extracellular] + HCO3- [extracellular] | several | - | SLCO1A2 or SLCO1B3 | 11076394, 11076396, 14579113
ATP binding cassette subfamily C (chenodiol) | ATP [cytosol] + chenodiol [cytosol] + H2O [cytosol] -> ADP [cytosol] + chenodiol [extracellular] + H+ [cytosol] + Pi [cytosol] | several | - | ABCC2 or ABCC1 | 14716480, 15209530, 15297262
solute carrier (chenodiol) | chenodiol [extracellular] + 2 Na+ [extracellular] -> chenodiol [cytosol] + 2 Na+ [cytosol] | several | - | SLC10A1 or SLC10A2 | 11076396, 11819755, 17404808, 6384004
solute carrier organic anion transporter (chenodiol) | chenodiol [extracellular] + HCO3- [cytosol] + S-glutathionyl-2-4-dinitrobenzene [cytosol] <-> chenodiol [cytosol] + HCO3- [extracellular] + S-glutathionyl-2-4-dinitrobenzene [extracellular] | several | - | SLCO1A2 or SLCO1B3 | 11076394, 11076396, 14579113
solute carrier organic anion transporter (chenodiol) | chenodiol [extracellular] + HCO3- [cytosol] + S-glutathionyl-ethacrynic acid [cytosol] <-> chenodiol [cytosol] + HCO3- [extracellular] + S-glutathionyl-ethacrynic acid [extracellular] | several | - | SLCO1A2 or SLCO1B3 | 11076394, 11076396, 14579113
solute carrier organic anion transporter (GSH) | GSH [cytosol] + HCO3- [cytosol] + taurocholate [extracellular] <-> GSH [extracellular] + HCO3- [extracellular] + taurocholate [cytosol] | several | - | SLCO1A2 or SLCO1B3 | 11076394, 11076396, 14579113
solute carrier organic anion transporter (GSH) | GSH [cytosol] + HCO3- [cytosol] + taurochenodeoxycholate [extracellular] <-> GSH [extracellular] + HCO3- [extracellular] + taurochenodeoxycholate [cytosol] | several | - | SLC7A9 or SLCO1A2 or SLCO1B3 | 11076394, 11076396, 14579113
solute carrier organic anion transporter (glycocholate) | glycocholate [extracellular] + HCO3- [cytosol] + S-glutathionyl-2-4-dinitrobenzene [cytosol] <-> glycocholate [cytosol] + HCO3- [extracellular] + S-glutathionyl-2-4-dinitrobenzene [extracellular] | several | - | SLCO1A2 or SLCO1B3 | 11076394, 11076396, 14579113
solute carrier organic anion transporter (glycocholate) | glycocholate [extracellular] + HCO3- [cytosol] + S-glutathionyl-ethacrynic acid [cytosol] <-> glycocholate [cytosol] + HCO3- [extracellular] + S-glutathionyl-ethacrynic acid [extracellular] | several | - | SLCO1A2 or SLCO1B3 | 11076394, 11076396, 14579113
solute carrier organic anion transporter (glutathionyl-leukotriene C4) | glutathionyl-leukotriene C4 [cytosol] + HCO3- [cytosol] + taurocholate [extracellular] <-> glutathionyl-leukotriene C4 [extracellular] + HCO3- [extracellular] + taurocholate [cytosol] | several | - | SLCO1A2 or SLCO1B3 | 11076394, 11076396, 14579113
solute carrier organic anion transporter (glutathionyl-leukotriene C4) | glutathionyl-leukotriene C4 [cytosol] + HCO3- [cytosol] + taurochenodeoxycholate [extracellular] <-> glutathionyl-leukotriene C4 [extracellular] + HCO3- [extracellular] + taurochenodeoxycholate [cytosol] | several | - | SLC7A9 or SLCO1A2 or SLCO1B3 | 11076394, 11076396, 14579113
solute carrier organic anion transporter (S-glutathionyl-2-4-dinitrobenzene) | HCO3- [cytosol] + S-glutathionyl-2-4-dinitrobenzene [cytosol] + taurocholate [extracellular] <-> HCO3- [extracellular] + S-glutathionyl-2-4-dinitrobenzene [extracellular] + taurocholate [cytosol] | several | - | SLCO1A2 or SLCO1B3 | 11076394, 11076396, 14579113
solute carrier organic anion transporter (S-glutathionyl-ethacrynic acid) | HCO3- [cytosol] + S-glutathionyl-ethacrynic acid [cytosol] + taurocholate [extracellular] <-> HCO3- [extracellular] + S-glutathionyl-ethacrynic acid [extracellular] + taurocholate [cytosol] | several | - | SLCO1A2 or SLCO1B3 | 11076394, 11076396, 14579113
solute carrier organic anion transporter (S-glutathionyl-2-4-dinitrobenzene) | HCO3- [cytosol] + S-glutathionyl-2-4-dinitrobenzene [cytosol] + taurochenodeoxycholate [extracellular] <-> HCO3- [extracellular] + S-glutathionyl-2-4-dinitrobenzene [extracellular] + taurochenodeoxycholate [cytosol] | several | - | SLC7A9 or SLCO1A2 or SLCO1B3 | 11076394, 11076396, 14579113
solute carrier organic anion transporter (S-glutathionyl-ethacrynic acid) | HCO3- [cytosol] + S-glutathionyl-ethacrynic acid [cytosol] + taurochenodeoxycholate [extracellular] <-> HCO3- [extracellular] + S-glutathionyl-ethacrynic acid [extracellular] + taurochenodeoxycholate [cytosol] | several | - | SLCO1A2 or SLCO1B3 | 11076394, 11076396, 14579113
taurochenodeoxycholate phosphorylation | ATP [cytosol] + H2O [cytosol] + taurochenodeoxycholate [cytosol] -> ADP [cytosol] + H+ [cytosol] + Pi [cytosol] + taurochenodeoxycholate [extracellular] | several | - | ABCB11 or ABCC1 or ABCC3 or ABCC4 or SLC51A or SLC51B | 12663868, 17404808, 11076396
solute carrier (taurochenodeoxycholate) | 2 Na+ [extracellular] + taurochenodeoxycholate [extracellular] -> 2 Na+ [cytosol] + taurochenodeoxycholate [cytosol] | several | - | SLC10A1 or SLC10A2 | 11076396, 11819755, 17404808, 6384004
taurocholate phosphorylation | ATP [cytosol] + H2O [cytosol] + taurocholate [cytosol] -> ADP [cytosol] + H+ [cytosol] + Pi [cytosol] + taurocholate [extracellular] | several | - | ABCB11 or ABCC3 or ABCC4 or SLC51A or SLC51B or ABCC11 | 12663868, 17404808, 11076396
solute carrier (taurocholate) | 2 Na+ [extracellular] + taurocholate [extracellular] -> 2 Na+ [cytosol] + taurocholate [cytosol] | several | - | SLC10A1 or SLC10A2 | 11076396, 11819755, 17404808, 6384004
solute carrier (glycocholate) | glycocholate [extracellular] + 2 Na+ [extracellular] -> glycocholate [cytosol] + 2 Na+ [cytosol] | several | - | SLC10A1 or SLC10A2 | 11076396, 11819755, 17404808, 6384004
ATP binding cassette subfamily C (bilirubin-bisglucuronoside) | ATP [cytosol] + bilirubin-bisglucuronoside [cytosol] + H2O [cytosol] -> ADP [cytosol] + bilirubin-bisglucuronoside [extracellular] + H+ [cytosol] + Pi [cytosol] | several | - | ABCC2 or ABCC1 or ABCC3 | 16983557, 16847695
solute carrier (glycochenodeoxycholate) | glycochenodeoxycholate [extracellular] + 2 Na+ [extracellular] -> glycochenodeoxycholate [cytosol] + 2 Na+ [cytosol] | several | - | SLC10A1 or SLC10A2 | 11076396, 11819755, 17404808, 6384004
glycochenodeoxycholate phosphorylation | ATP [cytosol] + glycochenodeoxycholate [cytosol] + H2O [cytosol] -> ADP [cytosol] + glycochenodeoxycholate [extracellular] + H+ [cytosol] + Pi [cytosol] | several | - | ABCB11 or ABCC3 or ABCC4 or SLC51A or SLC51B | 12663868, 17404808, 11076396

Genes: STS, SLC27A5, SLC27A2, ABCC2, ABCC1, SLC10A1, SLC10A2, ABCB11, ABCC3, ABCC4, SLC51A, SLC51B, ABCC11, SLCO1A2, SLCO1B3, SLC7A9